One subsystem of AGORA2 Helicobacter pylori J99, a genome-scale metabolic model of Helicobacter pylori J99, version 2.01: 5 reactions and 6 genes.
Reactions are grouped by the subsystem they have in other AGORA2 strains.

1. 3, 4-Dihydroxyphenylethyleneglycol:NAD+ Oxidoreductase, EC 1.1.1.1
   3,4-Dihydroxymandelaldehyde + H+ + NADH <-> 3,4-Dihydroxyphenylethyleneglycol + NAD+  (cytoplasm)
   Genes: YH61_RS07395 or YH61_RS05245

2. Arogenate dehydrogenase (NAD+), EC 1.3.1.43
   L-Arogenate + NAD+ <-> CO2 + NADH + L-tyrosine  (cytoplasm)
   Genes: 85963.7.1402_24.peg

3. Tyrosine Transaminase, EC 2.6.1.1, 2.6.1.5, 2.6.1.57, 2.6.1.9
   2-Oxoglutarate + L-tyrosine <-> 3-(4-hydroxyphenyl)pyruvate + L-glutamate  (cytoplasm)
   Genes: 85963.7.676_10_21.peg

4. prephenate dehydrogenase, EC 1.3.1.12
   NAD+ + Prephenate -> 3-(4-hydroxyphenyl)pyruvate + CO2 + NADH  (cytoplasm)
   Genes: 85963.7.1402_24.peg

5. PrephenateNADP+ oxidoreductase(decarboxylating), EC 1.3.1.13
   NADP+ + Prephenate -> 3-(4-hydroxyphenyl)pyruvate + CO2 + NADPH  (cytoplasm)
   Genes: YH61_RS05980 or WP_000643484.1

Genes: YH61_RS07395, YH61_RS05245, 85963.7.1402_24.peg, YH61_RS05980, WP_000643484.1, 85963.7.676_10_21.peg

Subsystem: Tyrosine metabolism